Pathway: Benzoate degradation - Escherichia coli O145:H28 RM13514 (EHEC)
KEGG pathway ecoo00362
Organism: Escherichia coli O145:H28 RM13514 (EHEC) (Prokaryotes > Bacteria > Enterobacteria > Escherichia)
Genes are placed on KEGG's reference pathway by orthology. The organism may not use every step.
Class: Metabolism > Xenobiotics biodegradation and metabolism

## Reactions
Cyclohexane-1-carboxylate => trans-4-Hydroxycyclohexanecarboxylate. Cyclohexane-1-carboxylate + 2 Reduced ferredoxin + Oxygen + 2 H+ <=> trans-4-Hydroxycyclohexanecarboxylate + 2 Oxidized ferredoxin + H2O (R13327, EC 1.14.15.40). Catalysed by ferredoxin, 2Fe-2S: fdx (ECRM13514_3356).
2-Hydroxy-2,4-pentadienoate => 4-Hydroxy-2-oxopentanoate. 2-Hydroxy-2,4-pentadienoate + H2O <=> 4-Hydroxy-2-oxopentanoate (R02601, EC 4.2.1.80). Catalysed by 2-keto-4-pentenoate hydratase: mhpD (ECRM13514_0496).
4-Hydroxy-2-oxopentanoate => Acetaldehyde + Pyruvate. Acetaldehyde + Pyruvate <=> 4-Hydroxy-2-oxopentanoate (R00750, EC 4.1.3.39). Catalysed by 4-hydroxy 2-oxovalerate aldolase: mhpE (ECRM13514_0494).
Acetaldehyde <=> Acetyl-CoA. Acetaldehyde + CoA + NAD+ <=> Acetyl-CoA + NADH + H+ (R00228, EC 1.2.1.10). Catalysed by acetaldehyde dehydrogenase: mhpF (ECRM13514_0495).
2-Hydroxymuconate <=> gamma-Oxalocrotonate (R03966, EC 5.3.2.6). Catalysed by 4-oxalocrotonate tautomerase: ydcE (ECRM13514_1941).
3-Oxoadipyl-CoA => Succinyl-CoA + Acetyl-CoA. Succinyl-CoA + Acetyl-CoA <=> CoA + 3-Oxoadipyl-CoA (R00829, EC 2.3.1.16). Catalysed by acetyl-CoA acyltransferase: fadI (ECRM13514_3101), fadA (ECRM13514_4916).
3-Hydroxypimeloyl-CoA => 3-Oxopimeloyl-CoA. 3-Hydroxypimeloyl-CoA + NAD+ <=> 3-Oxopimeloyl-CoA + NADH + H+ (R05305, EC 1.1.1.35). Catalysed by 3-hydroxyacyl-CoA dehydrogenase / enoyl-CoA hydratase / 3-hydroxybutyryl-CoA epimerase: fadJ (ECRM13514_3100); 3-hydroxyacyl-CoA dehydrogenase / enoyl-CoA hydratase / 3-hydroxybutyryl-CoA epimerase / enoyl-CoA isomerase: fadB (ECRM13514_4917).
3-Oxopimeloyl-CoA => Glutaryl-CoA. 3-Oxopimeloyl-CoA + CoA <=> Glutaryl-CoA + Acetyl-CoA (R05586, EC 2.3.1.16). Catalysed by acetyl-CoA acyltransferase: fadI, fadA.
Crotonoyl-CoA => (S)-3-Hydroxybutanoyl-CoA. (S)-3-Hydroxybutanoyl-CoA <=> Crotonoyl-CoA + H2O (R03026, EC 4.2.1.17). Catalysed by enoyl-CoA hydratase: paaA (ECRM13514_1992); 3-hydroxyacyl-CoA dehydrogenase / enoyl-CoA hydratase / 3-hydroxybutyryl-CoA epimerase: fadJ; 3-hydroxyacyl-CoA dehydrogenase / enoyl-CoA hydratase / 3-hydroxybutyryl-CoA epimerase / enoyl-CoA isomerase: fadB.
(S)-3-Hydroxybutanoyl-CoA => Acetoacetyl-CoA. (S)-3-Hydroxybutanoyl-CoA + NADP+ <=> Acetoacetyl-CoA + NADPH + H+ (R01976, EC 1.1.1.157). Catalysed by 3-hydroxybutyryl-CoA dehydrogenase: ECRM13514_1916.
Acetoacetyl-CoA => Acetyl-CoA. 2 Acetyl-CoA <=> CoA + Acetoacetyl-CoA (R00238, EC 2.3.1.16, 2.3.1.9). Catalysed by acetyl-CoA C-acetyltransferase: ECRM13514_1915, yqeF (ECRM13514_3709); acetyl-CoA acyltransferase: fadI, fadA.
3-Hydroxybenzoate => 2,5-Dihydroxybenzoate. 3-Hydroxybenzoate + Oxygen + NADH + H+ <=> 2,5-Dihydroxybenzoate + NAD+ + H2O (R02589, EC 1.14.13.24). Catalysed by 3-hydroxybenzoate 6-monooxygenase: ECRM13514_5372.
